Generated by homology with MetaCyc database (JunGeng/Microbiota-D3): 5-aminoimidazole ribonucleotide biosynthesis I
Organism: Ruminococcus sp.
4 reactions and 6 genes.

1. phosphoribosylaminemdashglycine ligase;phosphoribosylglycinamidine synthetase;phosphoribosylglycinamide ligase (GLYRIBONUCSYN-RXN), EC 6.3.4.13
   5-phospho-beta-D-ribosylamine + ATP + glycine → N1-(5-phospho-beta-D-ribosyl)glycinamide + ADP + H+ + phosphate  (system)
   Genes: YP_007783703.1 or YP_007783704.1 or YP_007783705.1

2. phosphoribosylglycinamide formyltransferase (GART-RXN), EC 2.1.2.2
   N1-(5-phospho-beta-D-ribosyl)glycinamide + FORMYL-THF-GLU-N ⇌ N2-formyl-N1-(5-phospho-beta-D-ribosyl)glycinamide + H+ + H4PteGlun  (system)
   Genes: YP_007783703.1 or YP_007783705.1

3. phosphoribosylformylglycinamidine cyclo-ligase;phosphoribosylformylglycinamide cyclo-ligase;phosphoribosylaminoimidazole synthetase (AIRS-RXN), EC 6.3.3.1
   2-(formamido)-N1-(5-phospho-beta-D-ribosyl)acetamidine + ATP → 5-amino-1-(5-phospho-beta-D-ribosyl)imidazole + ADP + H+ + phosphate  (system)
   Genes: YP_007783702.1 or YP_007783703.1 or YP_007783705.1

4. amidophosphoribosyltransferase;phosphoribosylpyrophosphate amidotransferase (PRPPAMIDOTRANS-RXN), EC 2.4.2.14
   5-phospho-beta-D-ribosylamine + L-glutamate + diphosphate ⇌ L-glutamine + 5-phospho-alpha-D-ribose 1-diphosphate + H2O  (system)
   Genes: YP_007782732.1 or YP_007783539.1

Genes: YP_007783703.1, YP_007783704.1, YP_007783705.1, YP_007783702.1, YP_007782732.1, YP_007783539.1